Tryptophan metabolism in Fusobacterium nucleatum subsp. nucleatum
Subsystem of 76856.6 (emmamglass/Bacterial_Pathogens_GENRE_Database), a genome-scale metabolic model of Fusobacterium nucleatum subsp. nucleatum. It holds 5 reactions and 8 genes.
The model file names no subsystems; reactions are grouped by the subsystem or pathway that their identifiers have in BiGG, VMH, KEGG or MetaCyc, so a group may be only a fragment of its pathway.
Identifiers like fpf:DCC35_10675 are KEGG genes, often of other species, which seem to stand in for this genome's matching genes.

reaction | equation | compartment | EC | gene rule | PMID
Indole Acetamide Hydrolase | Indole-3-acetamide + H2O → Indoleacetate + NH3 | cytosol | 3.5.1.4 | fpf:DCC35_10675 or vei:Veis_0353 or lhf:JCM16775_0038 or lagg:B0E33_10030 or cad:Curi_c17470 | -
Indole-3-acetaldehyde:NAD+ oxidoreductase | Indoleacetaldehyde + H2O + NAD ⇌ NADH + 2 H+ + Indoleacetate | cytosol | 1.2.1.3 | fhw:RN87_05310 | -
Acetyl-CoA:aralkylamine N-acetyltransferase | Serotonin + Acetyl-CoA → N-Acetylserotonin + CoA + H+ | cytosol | 2.3.1.87 | ssp:SSP2346 | -
L-Tryptophan Indole-Lyase (Deaminating; Pyruvate-Forming) | L-Tryptophan + H2O ⇌ indol + NH3 + Pyruvate | cytosol | 4.1.99.1 | fnu:FN1943 | -
5-Hydroxyindoleacetaldehyde:NAD+ oxidoreductase | 5-Hydroxyindoleacetaldehyde + H2O + NAD ⇌ 5-Hydroxyindoleacetate + NADH + 2 H+ | cytosol | 1.2.1.3 | fhw:RN87_05310 | -